Cardiolipin Biosynthesis CL(a-13:0/20:0/21:0/a-21:0) (SMP0711295)

Organism: Rattus norvegicus
Category: Metabolite Pathway / Metabolic
Propagated by homology from SMP0245953

Summary
Cardiolipin (CL) is an important component of the inner mitochondrial membrane where it constitutes about 20% of the total lipid composition. It is essential for the optimal function of numerous enzymes that are involved in mitochondrial energy metabolism (Wikipedia). Cardiolipin biosynthesis occurs mainly in the mitochondria, but there also exists an alternative synthesis route for CDP-diacylglycerol that takes place in the endoplasmic reticulum. This second route may supplement this pathway. All membrane-localized enzymes are coloured dark green in the image. First, dihydroxyacetone phosphate (or glycerone phosphate) from glycolysis is used by the cytosolic enzyme glycerol-3-phosphate dehydrogenase [NAD(+)] to synthesize sn-glycerol 3-phosphate. Second, the mitochondrial outer membrane enzyme glycerol-3-phosphate acyltransferase esterifies an acyl-group to the sn-1 position of sn-glycerol 3-phosphate to form 1-acyl-sn-glycerol 3-phosphate (lysophosphatidic acid or LPA). Third, the enzyme 1-acyl-sn-glycerol-3-phosphate acyltransferase converts LPA into phosphatidic acid (PA or 1,2-diacyl-sn-glycerol 3-phosphate) by esterifying an acyl-group to the sn-2 position of the glycerol backbone. PA is then transferred to the inner mitochondrial membrane to continue cardiolipin synthesis. Fourth, magnesium-dependent phosphatidate cytidylyltransferase catalyzes the conversion of PA into CDP-diacylglycerol. Fifth, CDP-diacylglycerol--glycerol-3-phosphate 3-phosphatidyltransferase synthesizes phosphatidylglycerophosphate (PGP). Sixth, phosphatidylglycerophosphatase and protein-tyrosine phosphatase dephosphorylates PGP to form phosphatidylglycerol (PG). Last, cardiolipin synthase catalyzes the synthesis of cardiolipin by transferring a phosphatidyl group from a second CDP-diacylglycerol to PG. It requires a divalent metal cation cofactor.

References
PMID 15057822, PMID 22673903, PMID 15489334, PMID 15632090